Fructose and mannose metabolism in Clostridium acetobutylicum DSM 1731
Subsystem of AGORA2 Clostridium acetobutylicum DSM 1731, a genome-scale metabolic model of Clostridium acetobutylicum DSM 1731, version 2.01. It holds 10 reactions and 13 genes.

1. D-Fructose 1-Phosphate D-Glyceraldehyde-3-Phosphate-Lyase, EC 4.1.2.13
   D-Fructose 1-phosphate <-> Dihydroxyacetone phosphate + D-Glyceraldehyde  (cytosol)
   Genes: fba

2. Hexokinase (D-Mannose:ATP), EC 2.7.1.1, 2.7.1.7
   ATP + D-Mannose -> ADP + H+ + D-Mannose 6-phosphate  (cytosol)

3. Mannose-6-Phosphate Isomerase, EC 5.3.1.8
   D-Mannose 6-phosphate <-> D-Fructose 6-phosphate  (cytosol)
   Genes: SMB_RS07205 or SMB_RS14955

4. D-Fructose-6-phosphate D-erythrose-4-phosphate-lyase, EC 4.1.2.22
   D-Fructose 6-phosphate + phosphate -> Acetyl phosphate + D-Erythrose 4-phosphate + H2O  (cytosol)
   Genes: SMB_RS06975

5. mannitol-1-phosphate 5-dehydrogenase, EC 1.1.1.17
   D-Mannitol 1-phosphate + NAD+ <-> D-Fructose 6-phosphate + H+ + NADH  (cytosol)
   Genes: SMB_RS00890

6. Phosphomannomutase, EC 5.4.2.8
   D-Mannose 1-phosphate <-> D-Mannose 6-phosphate  (cytosol)
   Genes: SMB_RS15265

7. Hexokinase (D-Fructose:ATP), EC 2.7.1.1, 2.7.1.4
   ATP + D-Fructose -> ADP + D-Fructose 6-phosphate + H+  (cytosol)
   Genes: SMB_RS02340 or SMB_RS07880

8. mannose-1-phosphate guanylyltransferase, EC 2.7.7.13
   GTP + H+ + D-Mannose 1-phosphate -> GDP-alpha-D-mannose(2-) + Diphosphate  (cytosol)
   Genes: SMB_RS15650 or SMB_RS15205 or SMB_RS15265 or SMB_RS15720

9. GDP-D-Mannose Dehydratase, EC 4.2.1.47
   GDP-alpha-D-mannose(2-) -> GDP-4-dehydro-6-deoxy-alpha-D-mannose(2-) + H2O  (cytosol)
   Genes: gmd

10. GDP-L-Fucose Synthase, EC 1.1.1.271
   GDP-4-dehydro-6-deoxy-alpha-D-mannose(2-) + H+ + NADPH -> GDP-L-fucose(2-) + NADP+  (cytosol)
   Genes: SMB_RS11155

Genes: SMB_RS06975, fba, SMB_RS11155, gmd, SMB_RS02340, SMB_RS07880, SMB_RS00890, SMB_RS15650, SMB_RS15205, SMB_RS15265, SMB_RS15720, SMB_RS07205, SMB_RS14955